Pathway: Metabolic pathways - Serratia plymuthica AS9 (part 1 of 10)
KEGG pathway srr01100
Organism: Serratia plymuthica AS9 (Prokaryotes > Bacteria > Enterobacteria > Serratia)
The steps and any description are KEGG's general ones. This genome's genes are matched to them by orthology.
Class: Pathway map

Fatty acid biosynthesis, elongation (module M00083, complete in this genome):
1) Acetyl-[acyl-carrier protein] + Malonyl-[acyl-carrier protein] <=> Acetoacetyl-[acp]. Acetyl-[acyl-carrier protein] + Malonyl-[acyl-carrier protein] <=> Acetoacetyl-[acp] + CO2 + Acyl-carrier protein (R04355, EC 2.3.1.179, 2.3.1.41). Catalysed by 3-oxoacyl-[acyl-carrier-protein] synthase I: SerAS9_0824, SerAS9_3559; 3-oxoacyl-[acyl-carrier-protein] synthase II: SerAS9_0827, SerAS9_1721, SerAS9_1853, SerAS9_4046.
2) Acetoacetyl-[acp] <=> (3R)-3-Hydroxybutanoyl-[acyl-carrier protein]. (3R)-3-Hydroxybutanoyl-[acyl-carrier protein] + NADP+ <=> Acetoacetyl-[acp] + NADPH + H+ (R04533, EC 1.1.1.100). Catalysed by 3-oxoacyl-[acyl-carrier protein] reductase: SerAS9_0087, SerAS9_0559, SerAS9_0826, SerAS9_1851, SerAS9_3921, SerAS9_4279, SerAS9_4541.
3) (3R)-3-Hydroxybutanoyl-[acyl-carrier protein] <=> But-2-enoyl-[acyl-carrier protein]. (3R)-3-Hydroxybutanoyl-[acyl-carrier protein] <=> But-2-enoyl-[acyl-carrier protein] + H2O (R04428, EC 4.2.1.59). Catalysed by 3-hydroxyacyl-[acyl-carrier protein] dehydratase / trans-2-decenoyl-[acyl-carrier protein] isomerase: SerAS9_1723; 3-hydroxyacyl-[acyl-carrier-protein] dehydratase: SerAS9_2362, SerAS9_3968.
4) But-2-enoyl-[acyl-carrier protein] <=> Butyryl-[acp]. Butyryl-[acp] + NAD+ <=> But-2-enoyl-[acyl-carrier protein] + NADH + H+ (R04429, EC 1.3.1.9). Catalysed by enoyl-[acyl-carrier protein] reductase / trans-2-enoyl-CoA reductase (NAD+): SerAS9_1905.
5) Butyryl-[acp] + Malonyl-[acyl-carrier protein] <=> 3-Oxohexanoyl-[acp]. Butyryl-[acp] + Malonyl-[acyl-carrier protein] <=> 3-Oxohexanoyl-[acp] + CO2 + Acyl-carrier protein (R04952, EC 2.3.1.179, 2.3.1.41). Catalysed by 3-oxoacyl-[acyl-carrier-protein] synthase I: SerAS9_0824, SerAS9_3559; 3-oxoacyl-[acyl-carrier-protein] synthase II: SerAS9_0827, SerAS9_1721, SerAS9_1853, SerAS9_4046.
6) 3-Oxohexanoyl-[acp] <=> (3R)-3-Hydroxyhexanoyl-[acyl-carrier protein]. (3R)-3-Hydroxyhexanoyl-[acyl-carrier protein] + NADP+ <=> 3-Oxohexanoyl-[acp] + NADPH + H+ (R04953, EC 1.1.1.100). Catalysed by 3-oxoacyl-[acyl-carrier protein] reductase: SerAS9_0087, SerAS9_0559, SerAS9_0826, SerAS9_1851, SerAS9_3921, SerAS9_4279, SerAS9_4541.
7) (3R)-3-Hydroxyhexanoyl-[acyl-carrier protein] <=> trans-Hex-2-enoyl-[acp]. (3R)-3-Hydroxyhexanoyl-[acyl-carrier protein] <=> trans-Hex-2-enoyl-[acp] + H2O (R04954, EC 4.2.1.59). Catalysed by 3-hydroxyacyl-[acyl-carrier protein] dehydratase / trans-2-decenoyl-[acyl-carrier protein] isomerase: SerAS9_1723; 3-hydroxyacyl-[acyl-carrier-protein] dehydratase: SerAS9_2362, SerAS9_3968.
8) trans-Hex-2-enoyl-[acp] <=> Hexanoyl-[acp]. Hexanoyl-[acp] + NAD+ <=> trans-Hex-2-enoyl-[acp] + NADH + H+ (R04955, EC 1.3.1.9). Catalysed by enoyl-[acyl-carrier protein] reductase / trans-2-enoyl-CoA reductase (NAD+): SerAS9_1905.
9) Hexanoyl-[acp] + Malonyl-[acyl-carrier protein] <=> 3-Oxooctanoyl-[acp]. Hexanoyl-[acp] + Malonyl-[acyl-carrier protein] <=> 3-Oxooctanoyl-[acp] + CO2 + Acyl-carrier protein (R04957, EC 2.3.1.179, 2.3.1.41). Catalysed by 3-oxoacyl-[acyl-carrier-protein] synthase I: SerAS9_0824, SerAS9_3559; 3-oxoacyl-[acyl-carrier-protein] synthase II: SerAS9_0827, SerAS9_1721, SerAS9_1853, SerAS9_4046.
10) 3-Oxooctanoyl-[acp] <=> (3R)-3-Hydroxyoctanoyl-[acyl-carrier protein]. (3R)-3-Hydroxyoctanoyl-[acyl-carrier protein] + NADP+ <=> 3-Oxooctanoyl-[acp] + NADPH + H+ (R04536, EC 1.1.1.100). Catalysed by 3-oxoacyl-[acyl-carrier protein] reductase: SerAS9_0087, SerAS9_0559, SerAS9_0826, SerAS9_1851, SerAS9_3921, SerAS9_4279, SerAS9_4541.
11) (3R)-3-Hydroxyoctanoyl-[acyl-carrier protein] <=> trans-Oct-2-enoyl-[acp]. (3R)-3-Hydroxyoctanoyl-[acyl-carrier protein] <=> trans-Oct-2-enoyl-[acp] + H2O (R04537, EC 4.2.1.59). Catalysed by 3-hydroxyacyl-[acyl-carrier protein] dehydratase / trans-2-decenoyl-[acyl-carrier protein] isomerase: SerAS9_1723; 3-hydroxyacyl-[acyl-carrier-protein] dehydratase: SerAS9_2362, SerAS9_3968.
12) trans-Oct-2-enoyl-[acp] <=> Octanoyl-[acp]. Octanoyl-[acp] + NAD+ <=> trans-Oct-2-enoyl-[acp] + NADH + H+ (R04958, EC 1.3.1.9). Catalysed by enoyl-[acyl-carrier protein] reductase / trans-2-enoyl-CoA reductase (NAD+): SerAS9_1905.
13) Octanoyl-[acp] + Malonyl-[acyl-carrier protein] <=> 3-Oxodecanoyl-[acp]. Octanoyl-[acp] + Malonyl-[acyl-carrier protein] <=> 3-Oxodecanoyl-[acp] + CO2 + Acyl-carrier protein (R04960, EC 2.3.1.179, 2.3.1.41). Catalysed by 3-oxoacyl-[acyl-carrier-protein] synthase I: SerAS9_0824, SerAS9_3559; 3-oxoacyl-[acyl-carrier-protein] synthase II: SerAS9_0827, SerAS9_1721, SerAS9_1853, SerAS9_4046.
14) 3-Oxodecanoyl-[acp] <=> (3R)-3-Hydroxydecanoyl-[acyl-carrier protein]. (3R)-3-Hydroxydecanoyl-[acyl-carrier protein] + NADP+ <=> 3-Oxodecanoyl-[acp] + NADPH (R04534, EC 1.1.1.100). Catalysed by 3-oxoacyl-[acyl-carrier protein] reductase: SerAS9_0087, SerAS9_0559, SerAS9_0826, SerAS9_1851, SerAS9_3921, SerAS9_4279, SerAS9_4541.
15) (3R)-3-Hydroxydecanoyl-[acyl-carrier protein] <=> trans-Dec-2-enoyl-[acp]. (3R)-3-Hydroxydecanoyl-[acyl-carrier protein] <=> trans-Dec-2-enoyl-[acp] + H2O (R04535, EC 4.2.1.59). Catalysed by 3-hydroxyacyl-[acyl-carrier protein] dehydratase / trans-2-decenoyl-[acyl-carrier protein] isomerase: SerAS9_1723; 3-hydroxyacyl-[acyl-carrier-protein] dehydratase: SerAS9_2362, SerAS9_3968.
16) trans-Dec-2-enoyl-[acp] <=> Decanoyl-[acp]. Decanoyl-[acp] + NAD+ <=> trans-Dec-2-enoyl-[acp] + NADH + H+ (R04961, EC 1.3.1.9). Catalysed by enoyl-[acyl-carrier protein] reductase / trans-2-enoyl-CoA reductase (NAD+): SerAS9_1905.
17) Decanoyl-[acp] + Malonyl-[acyl-carrier protein] <=> 3-Oxododecanoyl-[acp]. Decanoyl-[acp] + Malonyl-[acyl-carrier protein] <=> 3-Oxododecanoyl-[acp] + CO2 + Acyl-carrier protein (R04963, EC 2.3.1.179, 2.3.1.41). Catalysed by 3-oxoacyl-[acyl-carrier-protein] synthase I: SerAS9_0824, SerAS9_3559; 3-oxoacyl-[acyl-carrier-protein] synthase II: SerAS9_0827, SerAS9_1721, SerAS9_1853, SerAS9_4046.
18) 3-Oxododecanoyl-[acp] <=> (3R)-3-Hydroxydodecanoyl-[acyl-carrier protein]. (3R)-3-Hydroxydodecanoyl-[acyl-carrier protein] + NADP+ <=> 3-Oxododecanoyl-[acp] + NADPH + H+ (R04964, EC 1.1.1.100). Catalysed by 3-oxoacyl-[acyl-carrier protein] reductase: SerAS9_0087, SerAS9_0559, SerAS9_0826, SerAS9_1851, SerAS9_3921, SerAS9_4279, SerAS9_4541.
19) (3R)-3-Hydroxydodecanoyl-[acyl-carrier protein] <=> trans-Dodec-2-enoyl-[acp]. (3R)-3-Hydroxydodecanoyl-[acyl-carrier protein] <=> trans-Dodec-2-enoyl-[acp] + H2O (R04965, EC 4.2.1.59). Catalysed by 3-hydroxyacyl-[acyl-carrier protein] dehydratase / trans-2-decenoyl-[acyl-carrier protein] isomerase: SerAS9_1723; 3-hydroxyacyl-[acyl-carrier-protein] dehydratase: SerAS9_2362, SerAS9_3968.
20) trans-Dodec-2-enoyl-[acp] <=> Dodecanoyl-[acyl-carrier protein]. Dodecanoyl-[acyl-carrier protein] + NAD+ <=> trans-Dodec-2-enoyl-[acp] + NADH + H+ (R04724, EC 1.3.1.9). Catalysed by enoyl-[acyl-carrier protein] reductase / trans-2-enoyl-CoA reductase (NAD+): SerAS9_1905.
21) Dodecanoyl-[acyl-carrier protein] + Malonyl-[acyl-carrier protein] <=> 3-Oxotetradecanoyl-[acp]. Dodecanoyl-[acyl-carrier protein] + Malonyl-[acyl-carrier protein] <=> 3-Oxotetradecanoyl-[acp] + CO2 + Acyl-carrier protein (R04726, EC 2.3.1.179, 2.3.1.41). Catalysed by 3-oxoacyl-[acyl-carrier-protein] synthase I: SerAS9_0824, SerAS9_3559; 3-oxoacyl-[acyl-carrier-protein] synthase II: SerAS9_0827, SerAS9_1721, SerAS9_1853, SerAS9_4046.
22) 3-Oxotetradecanoyl-[acp] <=> (3R)-3-Hydroxytetradecanoyl-[acyl-carrier protein]. (3R)-3-Hydroxytetradecanoyl-[acyl-carrier protein] + NADP+ <=> 3-Oxotetradecanoyl-[acp] + NADPH + H+ (R04566, EC 1.1.1.100). Catalysed by 3-oxoacyl-[acyl-carrier protein] reductase: SerAS9_0087, SerAS9_0559, SerAS9_0826, SerAS9_1851, SerAS9_3921, SerAS9_4279, SerAS9_4541.
23) (3R)-3-Hydroxytetradecanoyl-[acyl-carrier protein] <=> trans-Tetradec-2-enoyl-[acp]. (3R)-3-Hydroxytetradecanoyl-[acyl-carrier protein] <=> trans-Tetradec-2-enoyl-[acp] + H2O (R04568, EC 4.2.1.59). Catalysed by 3-hydroxyacyl-[acyl-carrier protein] dehydratase / trans-2-decenoyl-[acyl-carrier protein] isomerase: SerAS9_1723; 3-hydroxyacyl-[acyl-carrier-protein] dehydratase: SerAS9_2362, SerAS9_3968.
24) trans-Tetradec-2-enoyl-[acp] <=> Tetradecanoyl-[acp]. Tetradecanoyl-[acp] + NAD+ <=> trans-Tetradec-2-enoyl-[acp] + NADH + H+ (R04966, EC 1.3.1.9). Catalysed by enoyl-[acyl-carrier protein] reductase / trans-2-enoyl-CoA reductase (NAD+): SerAS9_1905.
25) Tetradecanoyl-[acp] + Malonyl-[acyl-carrier protein] <=> 3-Oxohexadecanoyl-[acp]. Tetradecanoyl-[acp] + Malonyl-[acyl-carrier protein] <=> 3-Oxohexadecanoyl-[acp] + CO2 + Acyl-carrier protein (R04968, EC 2.3.1.179, 2.3.1.41). Catalysed by 3-oxoacyl-[acyl-carrier-protein] synthase I: SerAS9_0824, SerAS9_3559; 3-oxoacyl-[acyl-carrier-protein] synthase II: SerAS9_0827, SerAS9_1721, SerAS9_1853, SerAS9_4046.
26) 3-Oxohexadecanoyl-[acp] <=> (3R)-3-Hydroxypalmitoyl-[acyl-carrier protein]. (3R)-3-Hydroxypalmitoyl-[acyl-carrier protein] + NADP+ <=> 3-Oxohexadecanoyl-[acp] + NADPH + H+ (R04543, EC 1.1.1.100). Catalysed by 3-oxoacyl-[acyl-carrier protein] reductase: SerAS9_0087, SerAS9_0559, SerAS9_0826, SerAS9_1851, SerAS9_3921, SerAS9_4279, SerAS9_4541.
27) (3R)-3-Hydroxypalmitoyl-[acyl-carrier protein] <=> trans-Hexadec-2-enoyl-[acp]. (3R)-3-Hydroxypalmitoyl-[acyl-carrier protein] <=> trans-Hexadec-2-enoyl-[acp] + H2O (R04544, EC 4.2.1.59). Catalysed by 3-hydroxyacyl-[acyl-carrier protein] dehydratase / trans-2-decenoyl-[acyl-carrier protein] isomerase: SerAS9_1723; 3-hydroxyacyl-[acyl-carrier-protein] dehydratase: SerAS9_2362, SerAS9_3968.
28) trans-Hexadec-2-enoyl-[acp] <=> Hexadecanoyl-[acp]. Hexadecanoyl-[acp] + NAD+ <=> trans-Hexadec-2-enoyl-[acp] + NADH + H+ (R04969, EC 1.3.1.9). Catalysed by enoyl-[acyl-carrier protein] reductase / trans-2-enoyl-CoA reductase (NAD+): SerAS9_1905.

beta-Oxidation (module M00087, complete in this genome):
1) Palmitoyl-CoA <=> trans-Hexadec-2-enoyl-CoA. Palmitoyl-CoA + FAD <=> trans-Hexadec-2-enoyl-CoA + FADH2 (R01279, EC 1.3.99.-). Catalysed by acyl-CoA dehydrogenase: SerAS9_0874.
2) trans-Hexadec-2-enoyl-CoA <=> (S)-3-Hydroxyhexadecanoyl-CoA. (S)-3-Hydroxyhexadecanoyl-CoA <=> trans-Hexadec-2-enoyl-CoA + H2O (R04738, EC 4.2.1.17). Catalysed by enoyl-CoA hydratase: SerAS9_3148; 3-hydroxyacyl-CoA dehydrogenase / enoyl-CoA hydratase / 3-hydroxybutyryl-CoA epimerase: SerAS9_3569; 3-hydroxyacyl-CoA dehydrogenase / enoyl-CoA hydratase / 3-hydroxybutyryl-CoA epimerase / enoyl-CoA isomerase: SerAS9_0217.
3) (S)-3-Hydroxyhexadecanoyl-CoA <=> 3-Oxopalmitoyl-CoA. (S)-3-Hydroxyhexadecanoyl-CoA + NAD+ <=> 3-Oxopalmitoyl-CoA + NADH + H+ (R04737, EC 1.1.1.35). Catalysed by 3-hydroxyacyl-CoA dehydrogenase / enoyl-CoA hydratase / 3-hydroxybutyryl-CoA epimerase: SerAS9_3569; 3-hydroxyacyl-CoA dehydrogenase / enoyl-CoA hydratase / 3-hydroxybutyryl-CoA epimerase / enoyl-CoA isomerase: SerAS9_0217.
4) 3-Oxopalmitoyl-CoA <=> Tetradecanoyl-CoA + Acetyl-CoA. Tetradecanoyl-CoA + Acetyl-CoA <=> CoA + 3-Oxopalmitoyl-CoA (R03991, EC 2.3.1.16). Catalysed by acetyl-CoA acyltransferase: SerAS9_0216, SerAS9_3570.
5) Tetradecanoyl-CoA <=> trans-Tetradec-2-enoyl-CoA. Tetradecanoyl-CoA + FAD <=> trans-Tetradec-2-enoyl-CoA + FADH2 (R03990, EC 1.3.99.-). Catalysed by acyl-CoA dehydrogenase: SerAS9_0874.
6) trans-Tetradec-2-enoyl-CoA <=> (S)-3-Hydroxytetradecanoyl-CoA. (S)-3-Hydroxytetradecanoyl-CoA <=> trans-Tetradec-2-enoyl-CoA + H2O (R04740, EC 4.2.1.17). Catalysed by enoyl-CoA hydratase: SerAS9_3148; 3-hydroxyacyl-CoA dehydrogenase / enoyl-CoA hydratase / 3-hydroxybutyryl-CoA epimerase: SerAS9_3569; 3-hydroxyacyl-CoA dehydrogenase / enoyl-CoA hydratase / 3-hydroxybutyryl-CoA epimerase / enoyl-CoA isomerase: SerAS9_0217.
7) (S)-3-Hydroxytetradecanoyl-CoA <=> 3-Oxotetradecanoyl-CoA. (S)-3-Hydroxytetradecanoyl-CoA + NAD+ <=> 3-Oxotetradecanoyl-CoA + NADH (R04739, EC 1.1.1.35). Catalysed by 3-hydroxyacyl-CoA dehydrogenase / enoyl-CoA hydratase / 3-hydroxybutyryl-CoA epimerase: SerAS9_3569; 3-hydroxyacyl-CoA dehydrogenase / enoyl-CoA hydratase / 3-hydroxybutyryl-CoA epimerase / enoyl-CoA isomerase: SerAS9_0217.
8) 3-Oxotetradecanoyl-CoA <=> Lauroyl-CoA + Acetyl-CoA. Lauroyl-CoA + Acetyl-CoA <=> CoA + 3-Oxotetradecanoyl-CoA (R03858, EC 2.3.1.16). Catalysed by acetyl-CoA acyltransferase: SerAS9_0216, SerAS9_3570.
9) Lauroyl-CoA <=> 2-trans-Dodecenoyl-CoA. Lauroyl-CoA + FAD <=> 2-trans-Dodecenoyl-CoA + FADH2 (R03857, EC 1.3.99.-). Catalysed by acyl-CoA dehydrogenase: SerAS9_0874.
10) 2-trans-Dodecenoyl-CoA <=> (S)-3-Hydroxydodecanoyl-CoA. (S)-3-Hydroxydodecanoyl-CoA <=> 2-trans-Dodecenoyl-CoA + H2O (R04170, EC 4.2.1.17). Catalysed by enoyl-CoA hydratase: SerAS9_3148; 3-hydroxyacyl-CoA dehydrogenase / enoyl-CoA hydratase / 3-hydroxybutyryl-CoA epimerase: SerAS9_3569; 3-hydroxyacyl-CoA dehydrogenase / enoyl-CoA hydratase / 3-hydroxybutyryl-CoA epimerase / enoyl-CoA isomerase: SerAS9_0217.
11) (S)-3-Hydroxydodecanoyl-CoA <=> 3-Oxododecanoyl-CoA. (S)-3-Hydroxydodecanoyl-CoA + NAD+ <=> 3-Oxododecanoyl-CoA + NADH + H+ (R04741, EC 1.1.1.35). Catalysed by 3-hydroxyacyl-CoA dehydrogenase / enoyl-CoA hydratase / 3-hydroxybutyryl-CoA epimerase: SerAS9_3569; 3-hydroxyacyl-CoA dehydrogenase / enoyl-CoA hydratase / 3-hydroxybutyryl-CoA epimerase / enoyl-CoA isomerase: SerAS9_0217.
12) 3-Oxododecanoyl-CoA <=> Decanoyl-CoA + Acetyl-CoA. Decanoyl-CoA + Acetyl-CoA <=> CoA + 3-Oxododecanoyl-CoA (R04742, EC 2.3.1.16). Catalysed by acetyl-CoA acyltransferase: SerAS9_0216, SerAS9_3570.
13) Decanoyl-CoA <=> trans-Dec-2-enoyl-CoA. Decanoyl-CoA + FAD <=> trans-Dec-2-enoyl-CoA + FADH2 (R04754, EC 1.3.99.-). Catalysed by acyl-CoA dehydrogenase: SerAS9_0874.
14) trans-Dec-2-enoyl-CoA <=> (S)-Hydroxydecanoyl-CoA. (S)-Hydroxydecanoyl-CoA <=> trans-Dec-2-enoyl-CoA + H2O (R04744, EC 4.2.1.17). Catalysed by enoyl-CoA hydratase: SerAS9_3148; 3-hydroxyacyl-CoA dehydrogenase / enoyl-CoA hydratase / 3-hydroxybutyryl-CoA epimerase: SerAS9_3569; 3-hydroxyacyl-CoA dehydrogenase / enoyl-CoA hydratase / 3-hydroxybutyryl-CoA epimerase / enoyl-CoA isomerase: SerAS9_0217.
15) (S)-Hydroxydecanoyl-CoA <=> 3-Oxodecanoyl-CoA. Reaction R04743. No gene is listed for this step.
16) 3-Oxodecanoyl-CoA <=> Octanoyl-CoA + Acetyl-CoA. Octanoyl-CoA + Acetyl-CoA <=> CoA + 3-Oxodecanoyl-CoA (R03778, EC 2.3.1.16). Catalysed by acetyl-CoA acyltransferase: SerAS9_0216, SerAS9_3570.
17) Octanoyl-CoA <=> trans-Oct-2-enoyl-CoA. Octanoyl-CoA + FAD <=> trans-Oct-2-enoyl-CoA + FADH2 (R03777, EC 1.3.99.-). Catalysed by acyl-CoA dehydrogenase: SerAS9_0874.
18) trans-Oct-2-enoyl-CoA <=> (S)-3-Hydroxyoctanoyl-CoA. (S)-3-Hydroxyoctanoyl-CoA <=> trans-Oct-2-enoyl-CoA + H2O (R04746, EC 4.2.1.17). Catalysed by enoyl-CoA hydratase: SerAS9_3148; 3-hydroxyacyl-CoA dehydrogenase / enoyl-CoA hydratase / 3-hydroxybutyryl-CoA epimerase: SerAS9_3569; 3-hydroxyacyl-CoA dehydrogenase / enoyl-CoA hydratase / 3-hydroxybutyryl-CoA epimerase / enoyl-CoA isomerase: SerAS9_0217.
19) (S)-3-Hydroxyoctanoyl-CoA <=> 3-Oxooctanoyl-CoA. (S)-3-Hydroxyoctanoyl-CoA + NAD+ <=> 3-Oxooctanoyl-CoA + NADH + H+ (R04745, EC 1.1.1.35). Catalysed by 3-hydroxyacyl-CoA dehydrogenase / enoyl-CoA hydratase / 3-hydroxybutyryl-CoA epimerase: SerAS9_3569; 3-hydroxyacyl-CoA dehydrogenase / enoyl-CoA hydratase / 3-hydroxybutyryl-CoA epimerase / enoyl-CoA isomerase: SerAS9_0217.
20) 3-Oxooctanoyl-CoA <=> Hexanoyl-CoA + Acetyl-CoA. Hexanoyl-CoA + Acetyl-CoA <=> CoA + 3-Oxooctanoyl-CoA (R04747, EC 2.3.1.16). Catalysed by acetyl-CoA acyltransferase: SerAS9_0216, SerAS9_3570.
21) Hexanoyl-CoA <=> trans-Hex-2-enoyl-CoA. Hexanoyl-CoA + FAD <=> trans-Hex-2-enoyl-CoA + FADH2 (R04751, EC 1.3.99.-). Catalysed by acyl-CoA dehydrogenase: SerAS9_0874.
22) trans-Hex-2-enoyl-CoA <=> (S)-Hydroxyhexanoyl-CoA. (S)-Hydroxyhexanoyl-CoA <=> trans-Hex-2-enoyl-CoA + H2O (R04749, EC 4.2.1.17). Catalysed by enoyl-CoA hydratase: SerAS9_3148; 3-hydroxyacyl-CoA dehydrogenase / enoyl-CoA hydratase / 3-hydroxybutyryl-CoA epimerase: SerAS9_3569; 3-hydroxyacyl-CoA dehydrogenase / enoyl-CoA hydratase / 3-hydroxybutyryl-CoA epimerase / enoyl-CoA isomerase: SerAS9_0217.
23) (S)-Hydroxyhexanoyl-CoA <=> 3-Oxohexanoyl-CoA. (S)-Hydroxyhexanoyl-CoA + NAD+ <=> 3-Oxohexanoyl-CoA + NADH + H+ (R04748, EC 1.1.1.35). Catalysed by 3-hydroxyacyl-CoA dehydrogenase / enoyl-CoA hydratase / 3-hydroxybutyryl-CoA epimerase: SerAS9_3569; 3-hydroxyacyl-CoA dehydrogenase / enoyl-CoA hydratase / 3-hydroxybutyryl-CoA epimerase / enoyl-CoA isomerase: SerAS9_0217.
24) 3-Oxohexanoyl-CoA <=> Butanoyl-CoA + Acetyl-CoA. Acetyl-CoA + Butanoyl-CoA <=> CoA + 3-Oxohexanoyl-CoA (R01177, EC 2.3.1.16). Catalysed by acetyl-CoA acyltransferase: SerAS9_0216, SerAS9_3570.
25) Butanoyl-CoA <=> Crotonoyl-CoA. Butanoyl-CoA + FAD <=> FADH2 + Crotonoyl-CoA (R01175, EC 1.3.99.-). Catalysed by acyl-CoA dehydrogenase: SerAS9_0874.
26) Crotonoyl-CoA <=> (S)-3-Hydroxybutanoyl-CoA. (S)-3-Hydroxybutanoyl-CoA <=> Crotonoyl-CoA + H2O (R03026, EC 4.2.1.17). Catalysed by enoyl-CoA hydratase: SerAS9_3148; 3-hydroxyacyl-CoA dehydrogenase / enoyl-CoA hydratase / 3-hydroxybutyryl-CoA epimerase: SerAS9_3569; 3-hydroxyacyl-CoA dehydrogenase / enoyl-CoA hydratase / 3-hydroxybutyryl-CoA epimerase / enoyl-CoA isomerase: SerAS9_0217.
27) (S)-3-Hydroxybutanoyl-CoA <=> Acetoacetyl-CoA. (S)-3-Hydroxybutanoyl-CoA + NAD+ <=> Acetoacetyl-CoA + NADH + H+ (R01975, EC 1.1.1.35). Catalysed by 3-hydroxyacyl-CoA dehydrogenase / enoyl-CoA hydratase / 3-hydroxybutyryl-CoA epimerase: SerAS9_3569; 3-hydroxyacyl-CoA dehydrogenase / enoyl-CoA hydratase / 3-hydroxybutyryl-CoA epimerase / enoyl-CoA isomerase: SerAS9_0217.
28) Acetoacetyl-CoA <=> Acetyl-CoA. 2 Acetyl-CoA <=> CoA + Acetoacetyl-CoA (R00238, EC 2.3.1.16). Catalysed by acetyl-CoA acyltransferase: SerAS9_0216, SerAS9_3570.

Tetrahydrofolate biosynthesis, GTP => THF (module M00126, complete in this genome):
1) GTP <=> Formamidopyrimidine nucleoside triphosphate. GTP + H2O <=> Formamidopyrimidine nucleoside triphosphate (R00428, EC 3.5.4.16). Catalysed by GTP cyclohydrolase IA: SerAS9_1529; GTP cyclohydrolase IB: SerAS9_2624.
2) Formamidopyrimidine nucleoside triphosphate <=> 2,5-Diaminopyrimidine nucleoside triphosphate. Formamidopyrimidine nucleoside triphosphate + H2O <=> 2,5-Diaminopyrimidine nucleoside triphosphate + Formate (R05046, EC 3.5.4.16). Catalysed by GTP cyclohydrolase IA: SerAS9_1529; GTP cyclohydrolase IB: SerAS9_2624.
3) 2,5-Diaminopyrimidine nucleoside triphosphate <=> 2,5-Diamino-6-(5'-triphosphoryl-3',4'-trihydroxy-2'-oxopentyl)-amino-4-oxopyrimidine (R05048, EC 3.5.4.16). Catalysed by GTP cyclohydrolase IA: SerAS9_1529; GTP cyclohydrolase IB: SerAS9_2624.
4) 2,5-Diamino-6-(5'-triphosphoryl-3',4'-trihydroxy-2'-oxopentyl)-amino-4-oxopyrimidine <=> 7,8-Dihydroneopterin 3'-triphosphate. 7,8-Dihydroneopterin 3'-triphosphate + H2O <=> 2,5-Diamino-6-(5'-triphosphoryl-3',4'-trihydroxy-2'-oxopentyl)-amino-4-oxopyrimidine (R04639, EC 3.5.4.16). Catalysed by GTP cyclohydrolase IA: SerAS9_1529; GTP cyclohydrolase IB: SerAS9_2624.
5) 7,8-Dihydroneopterin 3'-triphosphate <=> Dihydroneopterin phosphate. 7,8-Dihydroneopterin 3'-triphosphate + H2O <=> Dihydroneopterin phosphate + Diphosphate (R04638, EC 3.6.1.67). Catalysed by dihydroneopterin triphosphate diphosphatase: SerAS9_2873.
6) Dihydroneopterin phosphate <=> 7,8-Dihydroneopterin. Reaction R04621. No gene is listed for this step.
- Alternative to steps 5-6: 7,8-Dihydroneopterin 3'-triphosphate <=> 7,8-Dihydroneopterin. 7,8-Dihydroneopterin 3'-triphosphate + 3 H2O <=> 7,8-Dihydroneopterin + 3 Orthophosphate (R04620, EC 3.1.3.1). Catalysed by alkaline phosphatase: SerAS9_1499, SerAS9_4393.
7) 7,8-Dihydroneopterin <=> 6-(Hydroxymethyl)-7,8-dihydropterin. 7,8-Dihydroneopterin <=> Glycolaldehyde + 6-(Hydroxymethyl)-7,8-dihydropterin (R03504, EC 4.1.2.25). Catalysed by 7,8-dihydroneopterin aldolase/epimerase/oxygenase: SerAS9_4403.
8) 6-(Hydroxymethyl)-7,8-dihydropterin <=> 6-Hydroxymethyl-7,8-dihydropterin diphosphate. ATP + 6-(Hydroxymethyl)-7,8-dihydropterin <=> AMP + 6-Hydroxymethyl-7,8-dihydropterin diphosphate (R03503, EC 2.7.6.3). Catalysed by 2-amino-4-hydroxy-6-hydroxymethyldihydropteridine diphosphokinase: SerAS9_4195.
9) From the product of step 7: 6-(Hydroxymethyl)-7,8-dihydropterin <=> Dihydropteroate. 6-(Hydroxymethyl)-7,8-dihydropterin + 4-Aminobenzoate <=> Dihydropteroate + H2O (R03066, EC 2.5.1.15). Catalysed by dihydropteroate synthase: SerAS9_0424.
10) From the product of step 8: 6-Hydroxymethyl-7,8-dihydropterin diphosphate <=> Dihydropteroate. 6-Hydroxymethyl-7,8-dihydropterin diphosphate + 4-Aminobenzoate <=> Diphosphate + Dihydropteroate (R03067, EC 2.5.1.15). Catalysed by dihydropteroate synthase: SerAS9_0424.
11) Dihydropteroate <=> Dihydrofolate. ATP + Dihydropteroate + L-Glutamate <=> ADP + Orthophosphate + Dihydrofolate (R02237, EC 6.3.2.12, 6.3.2.17). Catalysed by dihydrofolate synthase / folylpolyglutamate synthase: SerAS9_3529.
12) Dihydrofolate <=> Tetrahydrofolate. Tetrahydrofolate + NAD+ <=> Dihydrofolate + NADH + H+ (R00936, EC 1.5.1.3). Catalysed by dihydrofolate reductase: SerAS9_0654; dihydromonapterin reductase / dihydrofolate reductase: SerAS9_2583. Alternatively: Tetrahydrofolate + NADP+ <=> Dihydrofolate + NADPH + H+ (R00939, EC 1.5.1.3). Catalysed by dihydrofolate reductase: SerAS9_0654; dihydromonapterin reductase / dihydrofolate reductase: SerAS9_2583.

Citrate cycle (TCA cycle, Krebs cycle) (module M00009, complete in this genome):
1) Acetyl-CoA + Oxaloacetate <=> Citrate. Citrate + CoA <=> Acetyl-CoA + H2O + Oxaloacetate (R00351, EC 2.3.3.1, 2.3.3.5). Catalysed by citrate synthase: SerAS9_1234; 2-methylcitrate synthase: SerAS9_4249.
2) Citrate <=> Isocitrate. Citrate <=> cis-Aconitate + H2O (R01325, EC 4.2.1.3). Catalysed by aconitate hydratase: SerAS9_2649; aconitate hydratase 2 / 2-methylisocitrate dehydratase: SerAS9_4211. Then: Isocitrate <=> cis-Aconitate + H2O (R01900, EC 4.2.1.3). Catalysed by aconitate hydratase: SerAS9_2649; aconitate hydratase 2 / 2-methylisocitrate dehydratase: SerAS9_4211. Alternatively: Citrate <=> Isocitrate (R01324, EC 4.2.1.3). Catalysed by aconitate hydratase: SerAS9_2649; aconitate hydratase 2 / 2-methylisocitrate dehydratase: SerAS9_4211.
3) Isocitrate <=> 2-Oxoglutarate. Isocitrate + NADP+ <=> Oxalosuccinate + NADPH + H+ (R01899, EC 1.1.1.42). Catalysed by isocitrate dehydrogenase: SerAS9_1976. Then: Oxalosuccinate <=> 2-Oxoglutarate + CO2 (R00268, EC 1.1.1.42). Catalysed by isocitrate dehydrogenase: SerAS9_1976. Alternatively: Isocitrate + NADP+ <=> 2-Oxoglutarate + CO2 + NADPH + H+ (R00267, EC 1.1.1.42). Catalysed by isocitrate dehydrogenase: SerAS9_1976.
4) 2-Oxoglutarate + Enzyme N6-(lipoyl)lysine => [Dihydrolipoyllysine-residue succinyltransferase] S-succinyldihydrolipoyllysine. 2-Oxoglutarate + Thiamin diphosphate <=> 3-Carboxy-1-hydroxypropyl-ThPP + CO2 (R00621, EC 1.2.4.2). Catalysed by 2-oxoglutarate dehydrogenase E1 component: SerAS9_1239. Then: 3-Carboxy-1-hydroxypropyl-ThPP + Enzyme N6-(lipoyl)lysine <=> [Dihydrolipoyllysine-residue succinyltransferase] S-succinyldihydrolipoyllysine + Thiamin diphosphate (R03316, EC 1.2.4.2). Catalysed by 2-oxoglutarate dehydrogenase E1 component: SerAS9_1239. Alternatively: 2-Oxoglutarate + Enzyme N6-(lipoyl)lysine <=> [Dihydrolipoyllysine-residue succinyltransferase] S-succinyldihydrolipoyllysine + CO2 (R01700, EC 1.2.4.2). Catalysed by 2-oxoglutarate dehydrogenase E1 component: SerAS9_1239.
5) [Dihydrolipoyllysine-residue succinyltransferase] S-succinyldihydrolipoyllysine => Succinyl-CoA + Enzyme N6-(dihydrolipoyl)lysine. Succinyl-CoA + Enzyme N6-(dihydrolipoyl)lysine <=> CoA + [Dihydrolipoyllysine-residue succinyltransferase] S-succinyldihydrolipoyllysine (R02570, EC 2.3.1.61). Catalysed by 2-oxoglutarate dehydrogenase E2 component (dihydrolipoamide succinyltransferase): SerAS9_1240.
6) Enzyme N6-(dihydrolipoyl)lysine <=> Enzyme N6-(lipoyl)lysine. Enzyme N6-(dihydrolipoyl)lysine + NAD+ <=> Enzyme N6-(lipoyl)lysine + NADH + H+ (R07618, EC 1.8.1.4). Catalysed by dihydrolipoyl dehydrogenase: SerAS9_3300, SerAS9_4212, SerAS9_4871.
7) Succinyl-CoA <=> Succinate. ATP + Succinate + CoA <=> ADP + Orthophosphate + Succinyl-CoA (R00405, EC 6.2.1.5). Catalysed by succinyl-CoA synthetase alpha subunit: SerAS9_1242; succinyl-CoA synthetase beta subunit: SerAS9_1241.
8) Succinate <=> Fumarate. Quinone + Succinate <=> Hydroquinone + Fumarate (R02164, EC 1.3.5.1). Catalysed by succinate dehydrogenase flavoprotein subunit: SerAS9_1237; succinate dehydrogenase iron-sulfur subunit: SerAS9_1238; succinate dehydrogenase cytochrome b subunit: SerAS9_1235; succinate dehydrogenase membrane anchor subunit: SerAS9_1236; succinate dehydrogenase flavoprotein subunit: SerAS9_0358; succinate dehydrogenase iron-sulfur subunit: SerAS9_0357; succinate dehydrogenase subunit C: SerAS9_0356; succinate dehydrogenase subunit D: SerAS9_0355.
9) Fumarate <=> (S)-Malate. (S)-Malate <=> Fumarate + H2O (R01082, EC 4.2.1.2). Catalysed by fumarate hydratase, class I: SerAS9_4225; fumarate hydratase, class II: SerAS9_2226.
10) (S)-Malate <=> Oxaloacetate. (S)-Malate + NAD+ <=> Oxaloacetate + NADH + H+ (R00342, EC 1.1.1.37). Catalysed by malate dehydrogenase: SerAS9_0409. Alternatively: (S)-Malate + Quinone <=> Oxaloacetate + Hydroquinone (R00361, EC 1.1.5.4). Catalysed by malate dehydrogenase (quinone): SerAS9_1495.

De novo purine biosynthesis, PRPP + glutamine => IMP (module M00048, complete in this genome):
1) 5-Phospho-alpha-D-ribose 1-diphosphate + L-Glutamine <=> 5-Phosphoribosylamine. 5-Phosphoribosylamine + Diphosphate + L-Glutamate <=> L-Glutamine + 5-Phospho-alpha-D-ribose 1-diphosphate + H2O (R01072, EC 2.4.2.14). Catalysed by amidophosphoribosyltransferase: SerAS9_3526.
2) 5-Phosphoribosylamine <=> 5'-Phosphoribosylglycinamide. ATP + 5-Phosphoribosylamine + Glycine <=> ADP + Orthophosphate + 5'-Phosphoribosylglycinamide (R04144, EC 6.3.4.13). Catalysed by phosphoribosylamine---glycine ligase: SerAS9_0254.
3) 5'-Phosphoribosylglycinamide <=> 5'-Phosphoribosyl-N-formylglycinamide. 10-Formyltetrahydrofolate + 5'-Phosphoribosylglycinamide <=> Tetrahydrofolate + 5'-Phosphoribosyl-N-formylglycinamide (R04325, EC 2.1.2.2). Catalysed by phosphoribosylglycinamide formyltransferase 1: SerAS9_3732. Alternatively: Formate + ATP + 5'-Phosphoribosylglycinamide <=> ADP + Orthophosphate + 5'-Phosphoribosyl-N-formylglycinamide (R06974, EC 6.3.1.21). Catalysed by phosphoribosylglycinamide formyltransferase 2: SerAS9_2900.
4) 5'-Phosphoribosyl-N-formylglycinamide <=> 2-(Formamido)-N1-(5'-phosphoribosyl)acetamidine. ATP + 5'-Phosphoribosyl-N-formylglycinamide + L-Glutamine + H2O <=> ADP + Orthophosphate + 2-(Formamido)-N1-(5'-phosphoribosyl)acetamidine + L-Glutamate (R04463, EC 6.3.5.3). Catalysed by phosphoribosylformylglycinamidine synthase: SerAS9_3846.
5) 2-(Formamido)-N1-(5'-phosphoribosyl)acetamidine <=> Aminoimidazole ribotide. ATP + 2-(Formamido)-N1-(5'-phosphoribosyl)acetamidine <=> ADP + Orthophosphate + Aminoimidazole ribotide (R04208, EC 6.3.3.1). Catalysed by phosphoribosylformylglycinamidine cyclo-ligase: SerAS9_3731.
6) Aminoimidazole ribotide <=> 5-Carboxyamino-1-(5-phospho-D-ribosyl)imidazole. ATP + Aminoimidazole ribotide + HCO3- <=> ADP + Orthophosphate + 5-Carboxyamino-1-(5-phospho-D-ribosyl)imidazole (R07404, EC 6.3.4.18). Catalysed by 5-(carboxyamino)imidazole ribonucleotide synthase: SerAS9_1091.
7) 5-Carboxyamino-1-(5-phospho-D-ribosyl)imidazole <=> 1-(5-Phospho-D-ribosyl)-5-amino-4-imidazolecarboxylate (R07405, EC 5.4.99.18). Catalysed by 5-(carboxyamino)imidazole ribonucleotide mutase: SerAS9_1092.
8) 1-(5-Phospho-D-ribosyl)-5-amino-4-imidazolecarboxylate <=> 1-(5'-Phosphoribosyl)-5-amino-4-(N-succinocarboxamide)-imidazole. ATP + 1-(5-Phospho-D-ribosyl)-5-amino-4-imidazolecarboxylate + L-Aspartate <=> ADP + Orthophosphate + 1-(5'-Phosphoribosyl)-5-amino-4-(N-succinocarboxamide)-imidazole (R04591, EC 6.3.2.6). Catalysed by phosphoribosylaminoimidazole-succinocarboxamide synthase: SerAS9_3700.
9) 1-(5'-Phosphoribosyl)-5-amino-4-(N-succinocarboxamide)-imidazole <=> 1-(5'-Phosphoribosyl)-5-amino-4-imidazolecarboxamide. 1-(5'-Phosphoribosyl)-5-amino-4-(N-succinocarboxamide)-imidazole <=> Fumarate + 1-(5'-Phosphoribosyl)-5-amino-4-imidazolecarboxamide (R04559, EC 4.3.2.2). Catalysed by adenylosuccinate lyase: SerAS9_1971.
